# Biosynthesis of secondary metabolites - Sphingomonas panacis (part 2 of 3)
KEGG pathway span01110
Organism: Sphingomonas panacis (Prokaryotes > Bacteria > Alphaproteobacteria > Sphingomonas)
Projected from a reference pathway through KEGG orthologs, so not all of it need apply to this organism.

Lysine biosynthesis, DAP aminotransferase pathway, aspartate => lysine (module M00527, partly present)
Step 7: meso-2,6-Diaminoheptanedioate <=> L-Lysine. meso-2,6-Diaminoheptanedioate <=> L-Lysine + CO2 (R00451, EC 4.1.1.20). Catalysed by diaminopimelate decarboxylase: AWL63_02685, AWL63_16995.

Ubiquinone biosynthesis, prokaryotes, chorismate (+ polyprenyl-PP) => ubiquinol (module M00117, partly present)
Step 1: Chorismate <=> 4-Hydroxybenzoate. Reaction R01302. No gene is listed for this step.
Step 2: 4-Hydroxybenzoate + all-trans-Polyprenyl diphosphate <=> 4-Hydroxy-3-polyprenylbenzoate. all-trans-Polyprenyl diphosphate + 4-Hydroxybenzoate <=> 4-Hydroxy-3-polyprenylbenzoate + Diphosphate (R05000, EC 2.5.1.39). Catalysed by 4-hydroxybenzoate polyprenyltransferase: AWL63_21860.
Step 3: 4-Hydroxy-3-polyprenylbenzoate <=> 2-Polyprenylphenol. Reaction R04985. No gene is listed for this step.
Step 4: 2-Polyprenylphenol <=> 2-Polyprenyl-6-hydroxyphenol. Reaction R08768. No gene is listed for this step.
Step 5: 2-Polyprenyl-6-hydroxyphenol <=> 2-Polyprenyl-6-methoxyphenol. 2-Polyprenyl-6-hydroxyphenol + S-Adenosyl-L-methionine <=> 2-Polyprenyl-6-methoxyphenol + S-Adenosyl-L-homocysteine (R08769, EC 2.1.1.222). Catalysed by 2-polyprenyl-6-hydroxyphenyl methylase / 3-demethylubiquinone-9 3-methyltransferase: AWL63_01095.
Step 6: 2-Polyprenyl-6-methoxyphenol <=> 2-Methoxy-6-all-trans-polyprenyl-1,4-benzoquinol. 2-Polyprenyl-6-methoxyphenol + Oxygen <=> 2-Methoxy-6-all-trans-polyprenyl-1,4-benzoquinol + H2O (R12658, EC 1.14.13.-). Catalysed by 2-octaprenyl-6-methoxyphenol hydroxylase: AWL63_05295.
Step 7: 2-Methoxy-6-all-trans-polyprenyl-1,4-benzoquinol <=> 5-Methoxy-2-methyl-3-(all-trans-polyprenyl)benzene-1,4-diol. S-Adenosyl-L-methionine + 2-Methoxy-6-all-trans-polyprenyl-1,4-benzoquinol <=> S-Adenosyl-L-homocysteine + 5-Methoxy-2-methyl-3-(all-trans-polyprenyl)benzene-1,4-diol (R09737, EC 2.1.1.201). Catalysed by demethylmenaquinone methyltransferase / 2-methoxy-6-polyprenyl-1,4-benzoquinol methylase: ubiE (AWL63_11475).
Step 8: 5-Methoxy-2-methyl-3-(all-trans-polyprenyl)benzene-1,4-diol <=> 3-Demethylubiquinol. 5-Methoxy-2-methyl-3-(all-trans-polyprenyl)benzene-1,4-diol + Reduced acceptor + Oxygen <=> 3-Demethylubiquinol + Acceptor + H2O (R12067, EC 1.14.99.60). Catalysed by 3-demethoxyubiquinol 3-hydroxylase: AWL63_02520.
Step 9: 3-Demethylubiquinol <=> Ubiquinol. S-Adenosyl-L-methionine + 3-Demethylubiquinol <=> S-Adenosyl-L-homocysteine + Ubiquinol (R12657, EC 2.1.1.64). Catalysed by 2-polyprenyl-6-hydroxyphenyl methylase / 3-demethylubiquinone-9 3-methyltransferase: AWL63_01095.

Siroheme biosynthesis, glutamyl-tRNA => siroheme (module M00846, partly present)
Step 1: L-Glutamyl-tRNA(Glu) <=> (S)-4-Amino-5-oxopentanoate. Reaction R04109. No gene is listed for this step.
Step 2: (S)-4-Amino-5-oxopentanoate <=> 5-Aminolevulinate. Reaction R02272. No gene is listed for this step.
Step 3: 5-Aminolevulinate <=> Porphobilinogen. Reaction R00036 (AWL63_20715), as in step 4 of module M00121.
Step 4: Porphobilinogen <=> Hydroxymethylbilane. Reaction R00084 (AWL63_05840), as in step 5 of module M00121.
Step 5: Hydroxymethylbilane <=> Uroporphyrinogen III. Reaction R03165 (AWL63_05845), as in step 6 of module M00121.
Step 6: Uroporphyrinogen III <=> Precorrin 2. 2 S-Adenosyl-L-methionine + Uroporphyrinogen III <=> 2 S-Adenosyl-L-homocysteine + Precorrin 2 (R03194, EC 2.1.1.107). Catalysed by uroporphyrin-III C-methyltransferase / precorrin-2 dehydrogenase / sirohydrochlorin ferrochelatase: AWL63_02690; uroporphyrin-III C-methyltransferase: AWL63_07460, AWL63_14895, AWL63_20780.
Step 7: Precorrin 2 <=> Sirohydrochlorin. Precorrin 2 + NAD+ <=> Sirohydrochlorin + NADH + H+ (R03947, EC 1.3.1.76). Catalysed by uroporphyrin-III C-methyltransferase / precorrin-2 dehydrogenase / sirohydrochlorin ferrochelatase: AWL63_02690.
Step 8: Sirohydrochlorin <=> Siroheme. Siroheme + 2 H+ <=> Fe2+ + Sirohydrochlorin (R02864, EC 4.99.1.4). Catalysed by uroporphyrin-III C-methyltransferase / precorrin-2 dehydrogenase / sirohydrochlorin ferrochelatase: AWL63_02690.

Ornithine-ammonia cycle (module M00978, partly present)
Step 1: Ammonia <=> L-Glutamine. ATP + L-Glutamate + Ammonia <=> ADP + Orthophosphate + L-Glutamine (R00253, EC 6.3.1.2). Catalysed by glutamine synthetase: glnA (AWL63_22555).
Step 2: L-Glutamine <=> Carbamoyl phosphate. 2 ATP + L-Glutamine + HCO3- + H2O <=> 2 ADP + Orthophosphate + L-Glutamate + Carbamoyl phosphate (R00575, EC 6.3.5.5). Catalysed by carbamoyl-phosphate synthase large subunit: AWL63_17400; carbamoyl-phosphate synthase small subunit: AWL63_17410.
Step 3: Carbamoyl phosphate <=> L-Citrulline. Carbamoyl phosphate + L-Ornithine <=> Orthophosphate + L-Citrulline (R01398, EC 2.1.3.3). Catalysed by ornithine carbamoyltransferase: AWL63_08500.
Step 4: L-Citrulline <=> N-(L-Arginino)succinate. ATP + L-Citrulline + L-Aspartate <=> AMP + Diphosphate + N-(L-Arginino)succinate (R01954, EC 6.3.4.5). Catalysed by argininosuccinate synthase: AWL63_05400.
Step 5: N-(L-Arginino)succinate <=> L-Arginine. N-(L-Arginino)succinate <=> Fumarate + L-Arginine (R01086, EC 4.3.2.1). Catalysed by argininosuccinate lyase: AWL63_02675.
Step 6: L-Arginine <=> CO2 + Ammonia. Reaction R13308. No gene is listed for this step.

Pantothenate biosynthesis, valine/L-aspartate => pantothenate (module M00119, partly present)
Step 1: L-Valine <=> 3-Methyl-2-oxobutanoic acid. Reaction R01214 (AWL63_00755), as in step 5 of module M00019.
Step 2: 3-Methyl-2-oxobutanoic acid <=> 2-Dehydropantoate. 5,10-Methylenetetrahydrofolate + 3-Methyl-2-oxobutanoic acid + H2O <=> Tetrahydrofolate + 2-Dehydropantoate (R01226, EC 2.1.2.11). Catalysed by 3-methyl-2-oxobutanoate hydroxymethyltransferase: AWL63_12390.
Step 3: 2-Dehydropantoate <=> (R)-Pantoate. Reaction R02472. No gene is listed for this step.
Step 4: New starting compound: L-Aspartate <=> beta-Alanine. Reaction R00489. No gene is listed for this step.
Step 5: (R)-Pantoate + beta-Alanine <=> Pantothenate. ATP + (R)-Pantoate + beta-Alanine <=> AMP + Diphosphate + Pantothenate (R02473, EC 6.3.2.1). Catalysed by pantoate--beta-alanine ligase: AWL63_05135.

C10-C20 isoprenoid biosynthesis, bacteria (module M00364, partly present)
Step 1: Dimethylallyl diphosphate + Isopentenyl diphosphate <=> Geranyl diphosphate. Dimethylallyl diphosphate + Isopentenyl diphosphate <=> Diphosphate + Geranyl diphosphate (R01658, EC 2.5.1.1). Catalysed by farnesyl diphosphate synthase: AWL63_08695.
Step 2: Geranyl diphosphate + Isopentenyl diphosphate <=> trans,trans-Farnesyl diphosphate. Geranyl diphosphate + Isopentenyl diphosphate <=> Diphosphate + trans,trans-Farnesyl diphosphate (R02003, EC 2.5.1.10). Catalysed by farnesyl diphosphate synthase: AWL63_08695.
Step 3: trans,trans-Farnesyl diphosphate + Isopentenyl diphosphate <=> Geranylgeranyl diphosphate. Reaction R02061. No gene is listed for this step.

Lutein biosynthesis, plants, lycopene => lutein (module M01040, partly present)
Step 1: Lycopene <=> delta-Carotene. Reaction R06963. No gene is listed for this step.
Step 2: delta-Carotene <=> alpha-Carotene (R06962, EC 5.5.1.19). Catalysed by lycopene beta-cyclase: AWL63_06435.
Step 3: alpha-Carotene <=> Zeinoxanthin. alpha-Carotene + 2 Reduced ferredoxin + H+ + Oxygen <=> Zeinoxanthin + 2 Oxidized ferredoxin + H2O (R07530, EC 1.14.15.24). Catalysed by beta-carotene 3-hydroxylase: AWL63_05670.
Step 4: Zeinoxanthin <=> Lutein. Reaction R07531. No gene is listed for this step.

Further reactions
Delta7-Avenasterol <=> 5-Dehydroavenasterol. Delta7-Avenasterol + 2 Ferrocytochrome b5 + Oxygen + 2 H+ <=> 5-Dehydroavenasterol + 2 Ferricytochrome b5 + 2 H2O (R07486, EC 1.14.19.20). Catalysed by Delta7-sterol 5-desaturase: AWL63_06440.
Episterol <=> 5-Dehydroepisterol. Episterol + 2 Ferrocytochrome b5 + Oxygen + 2 H+ <=> 5-Dehydroepisterol + 2 Ferricytochrome b5 + 2 H2O (R07491, EC 1.14.19.20). Catalysed by Delta7-sterol 5-desaturase: AWL63_06440.
3-Oxo-OPC8-CoA <=> OPC6-CoA. OPC6-CoA + Acetyl-CoA <=> CoA + 3-Oxo-OPC8-CoA (R07891, EC 2.3.1.16). Catalysed by acetyl-CoA acyltransferase: AWL63_03460, AWL63_04215, AWL63_16365, AWL63_24085.
3-Oxo-OPC6-CoA <=> OPC4-CoA. OPC4-CoA + Acetyl-CoA <=> CoA + 3-Oxo-OPC6-CoA (R07895, EC 2.3.1.16). Catalysed by acetyl-CoA acyltransferase: AWL63_03460, AWL63_04215, AWL63_16365, AWL63_24085.
3-Oxo-OPC4-CoA <=> (+)-7-Isojasmonic acid CoA. (+)-7-Isojasmonic acid CoA + Acetyl-CoA <=> CoA + 3-Oxo-OPC4-CoA (R07899, EC 2.3.1.16). Catalysed by acetyl-CoA acyltransferase: AWL63_03460, AWL63_04215, AWL63_16365, AWL63_24085.
Acetyl-CoA <=> Acetoacetyl-CoA. 2 Acetyl-CoA <=> CoA + Acetoacetyl-CoA (R00238, EC 2.3.1.16, 2.3.1.9). Catalysed by acetyl-CoA C-acetyltransferase: AWL63_00520, AWL63_03460, AWL63_03485, AWL63_04155, AWL63_04215, AWL63_04345, AWL63_05325, AWL63_12035, AWL63_19840, AWL63_23750, AWL63_23850; acetyl-CoA acyltransferase: AWL63_03460, AWL63_04215, AWL63_16365, AWL63_24085.
(5S,6S)-6-Amino-5-hydroxycyclohexa-1,3-diene-1-carboxylate <=> (1R,6S)-6-Amino-5-oxocyclohex-2-ene-1-carboxylate (R09707, EC 5.3.3.17). Catalysed by trans-2,3-dihydro-3-hydroxyanthranilate isomerase: AWL63_20325.
2-Phosphoglycolate <=> Glycolate. 2-Phosphoglycolate + H2O <=> Glycolate + Orthophosphate (R01334, EC 3.1.3.18). Catalysed by phosphoglycolate phosphatase: AWL63_09980, AWL63_11150, AWL63_12780.
Hydrogen peroxide <=> Oxygen. 2 Hydrogen peroxide <=> Oxygen + 2 H2O (R00009, EC 1.11.1.6). Catalysed by catalase: AWL63_07520, AWL63_22460.
Glycine <=> L-Serine. 5,10-Methylenetetrahydrofolate + Glycine + H2O <=> Tetrahydrofolate + L-Serine (R00945, EC 2.1.2.1). Catalysed by glycine hydroxymethyltransferase: glyA (AWL63_01315).
Hydroxypyruvate <=> D-Glycerate. D-Glycerate + NAD+ <=> Hydroxypyruvate + NADH + H+ (R01388, EC 1.1.1.26). Catalysed by glyoxylate reductase: AWL63_18010.
D-Glycerate <=> 3-Phospho-D-glycerate. ATP + D-Glycerate <=> ADP + 3-Phospho-D-glycerate (R01514, EC 2.7.1.31). Catalysed by D-glycerate 3-kinase: AWL63_03150.
Glycine <=> Ammonia. Glycine + Tetrahydrofolate + NAD+ <=> 5,10-Methylenetetrahydrofolate + Ammonia + CO2 + NADH + H+ (R01221, EC 1.4.1.27). Catalysed by glycine cleavage system P protein (glycine dehydrogenase) subunit 1: AWL63_21585; glycine cleavage system P protein (glycine dehydrogenase) subunit 2: AWL63_21580; dihydrolipoyl dehydrogenase: AWL63_01955, AWL63_12505; glycine cleavage system T protein (aminomethyltransferase): AWL63_21595; glycine cleavage system H protein: AWL63_21590.
Demethylmenaquinol <=> Menaquinol. Demethylmenaquinol + S-Adenosyl-L-methionine <=> Menaquinol + S-Adenosyl-L-homocysteine (R09736, EC 2.1.1.163). Catalysed by demethylmenaquinone methyltransferase / 2-methoxy-6-polyprenyl-1,4-benzoquinol methylase: ubiE.
D-Fructose 6-phosphate <=> D-Mannose 6-phosphate. D-Mannose 6-phosphate <=> D-Fructose 6-phosphate (R00772, EC 5.3.1.8). Catalysed by mannose-6-phosphate isomerase: AWL63_06950.
D-Mannose 6-phosphate <=> D-Mannose 1-phosphate (R01818, EC 5.4.2.8). Catalysed by phosphomannomutase: AWL63_05120.
D-Mannose 1-phosphate <=> GDP-mannose. GTP + D-Mannose 1-phosphate <=> Diphosphate + GDP-mannose (R00885, EC 2.7.7.13). Catalysed by mannose-1-phosphate guanylyltransferase: AWL63_05335.
L-Galactose <=> L-Galactono-1,4-lactone. L-Galactose + NAD+ <=> L-Galactono-1,4-lactone + NADH + H+ (R07675, EC 1.1.1.122). Catalysed by D-threo-aldose 1-dehydrogenase: AWL63_03160.
Glycine <=> 5-Aminolevulinate. Succinyl-CoA + Glycine <=> 5-Aminolevulinate + CoA + CO2 (R00830, EC 2.3.1.37). Catalysed by 5-aminolevulinate synthase: AWL63_01290.
Anthraniloyl-CoA <=> 2-Methylquinolin-4-ol. Anthraniloyl-CoA + 2 Malonyl-CoA <=> 2-Methylquinolin-4-ol + 3 CO2 + 3 CoA (R12049, EC 2.3.1.-). Catalysed by acyl carrier protein: AWL63_13740.
Indoleglycerol phosphate <=> Indole. Indoleglycerol phosphate <=> Indole + D-Glyceraldehyde 3-phosphate (R02340, EC 4.2.1.20). Catalysed by tryptophan synthase alpha chain: trpA; tryptophan synthase beta chain: AWL63_13425.
L-Methionine <=> S-Adenosyl-L-methionine. Orthophosphate + Diphosphate + S-Adenosyl-L-methionine <=> ATP + L-Methionine + H2O (R00177, EC 2.5.1.6). Catalysed by S-adenosylmethionine synthetase: AWL63_01515, AWL63_01550.
L-Tryptophan <=> 7-Chloro-L-tryptophan. L-Tryptophan + FADH2 + Cl- + Oxygen + H+ <=> 7-Chloro-L-tryptophan + FAD + 2 H2O (R09570, EC 1.14.19.9). Catalysed by tryptophan 7-halogenase: AWL63_09435, AWL63_11695.
Canthaxanthin <=> Phoenicoxanthin. Canthaxanthin + 2 Reduced ferredoxin + H+ + Oxygen <=> Phoenicoxanthin + 2 Oxidized ferredoxin + H2O (R07568, EC 1.14.15.24). Catalysed by beta-carotene 3-hydroxylase: AWL63_05670.
Phoenicoxanthin <=> Astaxanthin. Phoenicoxanthin + 2 Reduced ferredoxin + H+ + Oxygen <=> Astaxanthin + 2 Oxidized ferredoxin + H2O (R07572, EC 1.14.15.24). Catalysed by beta-carotene 3-hydroxylase: AWL63_05670.
L-Arogenate <=> L-Phenylalanine. L-Arogenate <=> L-Phenylalanine + H2O + CO2 (R00691, EC 4.2.1.51). Catalysed by prephenate dehydratase: AWL63_00880.
L-Glutamate + L-Cysteine => gamma-L-Glutamyl-L-cysteine. ATP + L-Glutamate + L-Cysteine <=> ADP + Orthophosphate + gamma-L-Glutamyl-L-cysteine (R00894, EC 6.3.2.2). Catalysed by glutamate---cysteine ligase: AWL63_09350.
L-Histidine => Hercynine. L-Histidine + 3 S-Adenosyl-L-methionine + H+ <=> Hercynine + 3 S-Adenosyl-L-homocysteine (R01169, EC 2.1.1.44). Catalysed by L-histidine Nalpha-methyltransferase: AWL63_03915.
trans,trans-Farnesyl diphosphate <=> di-trans,poly-cis-Undecaprenyl diphosphate. trans,trans-Farnesyl diphosphate + 8 Isopentenyl diphosphate <=> di-trans,poly-cis-Undecaprenyl diphosphate + 8 Diphosphate (R06447, EC 2.5.1.31). Catalysed by undecaprenyl diphosphate synthase: AWL63_15235.
trans,trans-Farnesyl diphosphate <=> all-trans-Octaprenyl diphosphate. trans,trans-Farnesyl diphosphate + 5 Isopentenyl diphosphate <=> all-trans-Octaprenyl diphosphate + 5 Diphosphate (R09248, EC 2.5.1.90). Catalysed by octaprenyl-diphosphate synthase: AWL63_07620.
Acyl-carrier protein + Malonyl-CoA <=> Malonyl-[acyl-carrier protein]. Malonyl-CoA + Acyl-carrier protein <=> CoA + Malonyl-[acyl-carrier protein] (R01626, EC 2.3.1.39). Catalysed by [acyl-carrier-protein] S-malonyltransferase: AWL63_13730.
Acetyl-CoA <=> Malonyl-CoA. ATP + Acetyl-CoA + HCO3- <=> ADP + Orthophosphate + Malonyl-CoA (R00742, EC 6.4.1.2). Catalysed by acetyl-CoA carboxylase, biotin carboxylase subunit: AWL63_07885; acetyl-CoA carboxylase carboxyl transferase subunit alpha: AWL63_13540; acetyl-CoA carboxylase carboxyl transferase subunit beta: AWL63_13410; acetyl-CoA carboxylase biotin carboxyl carrier protein: AWL63_07890.
Acetate <=> Acetyl-CoA. ATP + Acetate + CoA <=> AMP + Diphosphate + Acetyl-CoA (R00235, EC 6.2.1.1). Catalysed by acetyl-CoA synthetase: AWL63_13050.
Propanoyl-CoA + Acetyl-CoA <=> 2-Methylacetoacetyl-CoA. Propanoyl-CoA + Acetyl-CoA <=> CoA + 2-Methylacetoacetyl-CoA (R00927, EC 2.3.1.16). Catalysed by acetyl-CoA acyltransferase: AWL63_03460, AWL63_04215, AWL63_16365, AWL63_24085.
cis-beta-D-Glucosyl-2-hydroxycinnamate <=> cis-2-Hydroxycinnamate. cis-beta-D-Glucosyl-2-hydroxycinnamate + H2O <=> cis-2-Hydroxycinnamate + D-Glucose (R04998, EC 3.2.1.21). Catalysed by beta-glucosidase: AWL63_00045, AWL63_00185, AWL63_08050, AWL63_09430, AWL63_11665, AWL63_13090; beta-glucosidase: AWL63_04470.
Acetaldehyde <=> Acetate. Acetaldehyde + NADP+ + H2O <=> Acetate + NADPH + H+ (R00711, EC 1.2.1.-). Catalysed by aldehyde dehydrogenase: AWL63_11000.
Malonyl-CoA <=> Dodecanoyl-[acyl-carrier protein]. Malonyl-CoA + Acetyl-CoA <=> Dodecanoyl-[acyl-carrier protein] (R11671). Catalysed by 3-oxoacyl-[acyl-carrier protein] reductase: AWL63_02000, AWL63_02060, AWL63_04225, AWL63_04295, AWL63_13735, AWL63_19930; enoyl-[acyl-carrier protein] reductase I: AWL63_03640, AWL63_23015; [acyl-carrier-protein] S-malonyltransferase: AWL63_13730.
L-Aspartate <=> Oxaloacetate. L-Aspartate + 2-Oxoglutarate <=> Oxaloacetate + L-Glutamate (R00355, EC 2.6.1.1). Catalysed by aspartate aminotransferase: AWL63_06705.
Oxaloacetate <=> Phosphoenolpyruvate. ATP + Oxaloacetate <=> ADP + Phosphoenolpyruvate + CO2 (R00341, EC 4.1.1.49). Catalysed by phosphoenolpyruvate carboxykinase (ATP): AWL63_14340.
Pyruvate <=> Phosphoenolpyruvate. ATP + Pyruvate <=> ADP + Phosphoenolpyruvate (R00200, EC 2.7.1.40). Catalysed by pyruvate kinase: AWL63_02150.
Pyruvate <=> Acetyl-CoA. Pyruvate + CoA + NAD+ <=> Acetyl-CoA + CO2 + NADH + H+ (R00209, EC 1.2.1.104). Catalysed by pyruvate dehydrogenase E1 component subunit alpha: AWL63_13950, AWL63_20105; pyruvate dehydrogenase E1 component subunit beta: AWL63_13955; dihydrolipoyl dehydrogenase: AWL63_01955, AWL63_12505; pyruvate dehydrogenase E2 component (dihydrolipoyllysine-residue acetyltransferase): AWL63_12490.
Feruloyl-CoA <=> 4-Hydroxy-3-methoxyphenyl-beta-hydroxypropanoyl-CoA. Feruloyl-CoA + H2O <=> 4-Hydroxy-3-methoxyphenyl-beta-hydroxypropanoyl-CoA (R05772, EC 4.1.2.61). Catalysed by feruloyl-CoA hydratase/lyase: AWL63_04670.
4-Hydroxy-3-methoxyphenyl-beta-hydroxypropanoyl-CoA <=> 4-Hydroxy-3-methoxy-benzaldehyde. 4-Hydroxy-3-methoxyphenyl-beta-hydroxypropanoyl-CoA <=> 4-Hydroxy-3-methoxy-benzaldehyde + Acetyl-CoA (R05773, EC 4.1.2.61). Catalysed by feruloyl-CoA hydratase/lyase: AWL63_04670.
Dopamine <=> 3,4-Dihydroxyphenylacetaldehyde. Dopamine + H2O + Oxygen <=> 3,4-Dihydroxyphenylacetaldehyde + Ammonia + Hydrogen peroxide (R04300, EC 1.4.3.4). Catalysed by monoamine oxidase: AWL63_12995.
(S)-4-Hydroxymandelate <=> 4-Hydroxyphenylglyoxylate. (S)-4-Hydroxymandelate + Oxygen <=> 4-Hydroxyphenylglyoxylate + Hydrogen peroxide (R06633, EC 1.1.3.46). Catalysed by 4-hydroxymandelate oxidase: AWL63_11515.
L-Tyrosine <=> 3-(4-Hydroxyphenyl)pyruvate. L-Tyrosine + 2-Oxoglutarate <=> 3-(4-Hydroxyphenyl)pyruvate + L-Glutamate (R00734, EC 2.6.1.1, 2.6.1.57, 2.6.1.9). Catalysed by aspartate aminotransferase: AWL63_06705; histidinol-phosphate aminotransferase: AWL63_06075, AWL63_06405, AWL63_13560; aromatic-amino-acid transaminase: AWL63_03515.
all-trans-Neurosporene <=> beta-Zeacarotene (R04801, EC 5.5.1.19). Catalysed by lycopene beta-cyclase: AWL63_06435.
Dimethylallyl diphosphate <=> tRNA containing 6-isopentenyladenosine. Dimethylallyl diphosphate + tRNA adenine <=> Diphosphate + tRNA containing 6-isopentenyladenosine (R01122, EC 2.5.1.75). Catalysed by tRNA dimethylallyltransferase: AWL63_16800.
Dimethylallyl diphosphate <=> 1-Hydroxy-2-methyl-2-butenyl 4-diphosphate. Dimethylallyl diphosphate + 2 Oxidized ferredoxin + H2O <=> 1-Hydroxy-2-methyl-2-butenyl 4-diphosphate + 2 Reduced ferredoxin + 2 H+ (R08210, EC 1.17.7.4). Catalysed by 4-hydroxy-3-methylbut-2-en-1-yl diphosphate reductase: AWL63_21335, ispH.
Menaquinone <=> Menaquinol. Menaquinone + H+ + NADH <=> Menaquinol + NAD+ (R02964, EC 1.6.5.2). Catalysed by NAD(P)H dehydrogenase (quinone): AWL63_03350, AWL63_03395, AWL63_22880, AWL63_22935, AWL63_24070; NAD(P)H dehydrogenase (quinone): AWL63_12220.
Phylloquinol <=> Phylloquinone. Phylloquinone + NADH + H+ <=> Phylloquinol + NAD+ (R03816, EC 1.6.5.2). Catalysed by NAD(P)H dehydrogenase (quinone): AWL63_03350, AWL63_03395, AWL63_22880, AWL63_22935, AWL63_24070; NAD(P)H dehydrogenase (quinone): AWL63_12220.
Diacetyl <=> (S)-Acetoin. Diacetyl + NADH + H+ <=> (S)-Acetoin + NAD+ (R09078, EC 1.1.1.304). Catalysed by meso-butanediol dehydrogenase / (S,S)-butanediol dehydrogenase / diacetyl reductase: AWL63_15650; meso-butanediol dehydrogenase / (S,S)-butanediol dehydrogenase / diacetyl reductase: AWL63_23920.
L-Valine <=> 3-Methyl-2-oxobutanoic acid. L-Valine + H2O + NAD+ <=> 3-Methyl-2-oxobutanoic acid + Ammonia + NADH + H+ (R01434, EC 1.4.1.9). Catalysed by leucine dehydrogenase: AWL63_14800.
L-Isoleucine <=> (S)-3-Methyl-2-oxopentanoic acid. L-Isoleucine + NAD+ + H2O <=> (S)-3-Methyl-2-oxopentanoic acid + Ammonia + NADH + H+ (R02196, EC 1.4.1.9). Catalysed by leucine dehydrogenase: AWL63_14800.
2-Oxoglutarate <=> Succinyl-CoA. 2-Oxoglutarate + CoA + NAD+ <=> Succinyl-CoA + CO2 + NADH + H+ (R08549, EC 1.2.1.105). Catalysed by 2-oxoglutarate dehydrogenase E1 component: sucA (AWL63_01965); dihydrolipoyl dehydrogenase: AWL63_01955, AWL63_12505; 2-oxoglutarate dehydrogenase E2 component (dihydrolipoamide succinyltransferase): AWL63_01960.
L-Glutamate <=> 2-Oxoglutarate. 2 L-Glutamate + NADP+ <=> L-Glutamine + 2-Oxoglutarate + NADPH + H+ (R00114, EC 1.4.1.13). Catalysed by glutamate synthase (NADPH) large chain: AWL63_03970; glutamate synthase (NADPH) small chain: AWL63_03985.
L-Glutamate <=> L-Glutamyl 5-phosphate. ATP + L-Glutamate <=> ADP + L-Glutamyl 5-phosphate (R00239, EC 2.7.2.11). Catalysed by glutamate 5-kinase: AWL63_08580.
L-Glutamate <=> N-Acetyl-L-glutamate. Acetyl-CoA + L-Glutamate <=> CoA + N-Acetyl-L-glutamate (R00259, EC 2.3.1.1). Catalysed by glutamate N-acetyltransferase / amino-acid N-acetyltransferase: AWL63_21455.
N-Acetyl-L-glutamate <=> N-Acetyl-L-glutamate 5-phosphate. ATP + N-Acetyl-L-glutamate <=> ADP + N-Acetyl-L-glutamate 5-phosphate (R02649, EC 2.7.2.8). Catalysed by acetylglutamate kinase: AWL63_01420.
Uroporphyrinogen I <=> Coproporphyrinogen I. Uroporphyrinogen I <=> Coproporphyrinogen I + 4 CO2 (R04972, EC 4.1.1.37). Catalysed by uroporphyrinogen decarboxylase: AWL63_04990.
Heme <=> Heme O. Heme + H2O + trans,trans-Farnesyl diphosphate <=> Heme O + Diphosphate (R07411, EC 2.5.1.141). Catalysed by heme o synthase: AWL63_02980.
Heme O <=> Heme A. Heme O + H2O + 2 Acceptor <=> Heme A + 2 Reduced acceptor (R07412, EC 1.17.99.9). Catalysed by heme a synthase: AWL63_09665.
3-Phospho-D-glycerate <=> 3-Phospho-D-glyceroyl phosphate. ATP + 3-Phospho-D-glycerate <=> ADP + 3-Phospho-D-glyceroyl phosphate (R01512, EC 2.7.2.3). Catalysed by phosphoglycerate kinase: pgk (AWL63_21785).
3-Phospho-D-glycerate <=> 3-Phosphonooxypyruvate. 3-Phospho-D-glycerate + NAD+ <=> 3-Phosphonooxypyruvate + NADH + H+ (R01513, EC 1.1.1.95). Catalysed by D-3-phosphoglycerate dehydrogenase / 2-oxoglutarate reductase: AWL63_00905.
L-Serine <=> Pyruvate. L-Serine <=> Pyruvate + Ammonia (R00220, EC 4.3.1.17, 4.3.1.19). Catalysed by L-serine dehydratase: AWL63_03545, AWL63_13070; threonine dehydratase: AWL63_12170, AWL63_16555.
L-Serine <=> O-Phospho-L-serine. O-Phospho-L-serine + H2O <=> L-Serine + Orthophosphate (R00582, EC 3.1.3.3). Catalysed by phosphoserine phosphatase: AWL63_16795.
O-Phospho-L-serine <=> 3-Phosphonooxypyruvate. O-Phospho-L-serine + 2-Oxoglutarate <=> 3-Phosphonooxypyruvate + L-Glutamate (R04173, EC 2.6.1.52). Catalysed by phosphoserine aminotransferase: AWL63_00900.
L-Cystathionine <=> L-Homocysteine. L-Cystathionine + H2O <=> L-Homocysteine + Ammonia + Pyruvate (R01286, EC 4.4.1.13). Catalysed by cysteine-S-conjugate beta-lyase: AWL63_09265.
L-Homocysteine <=> L-Methionine. 5-Methyltetrahydrofolate + L-Homocysteine <=> Tetrahydrofolate + L-Methionine (R00946, EC 2.1.1.13). Catalysed by 5-methyltetrahydrofolate--homocysteine methyltransferase: AWL63_05370, AWL63_05375.
2-(2'-Methylthio)ethylmalic acid <=> 3-(2'-Methylthio)ethylmalic acid (R08620, EC 4.2.1.170). Catalysed by 3-isopropylmalate/(R)-2-methylmalate dehydratase large subunit: AWL63_07935, AWL63_15725, AWL63_15755.
2-Oxo-5-methylthiopentanoic acid <=> Homomethionine. 2-Oxo-5-methylthiopentanoic acid + L-Amino acid <=> Homomethionine + 2-Oxo acid (R08622, EC 2.6.1.-). Catalysed by branched-chain amino acid aminotransferase: AWL63_00755.
L-Homocysteine <=> L-Methionine. 5-Methyltetrahydropteroyltri-L-glutamate + L-Homocysteine <=> Tetrahydropteroyltri-L-glutamate + L-Methionine (R04405, EC 2.1.1.14). Catalysed by 5-methyltetrahydropteroyltriglutamate--homocysteine methyltransferase: AWL63_01580, AWL63_14435, AWL63_20160.
2-Phospho-D-glycerate <=> Phosphoenolpyruvate. 2-Phospho-D-glycerate <=> Phosphoenolpyruvate + H2O (R00658, EC 4.2.1.11). Catalysed by enolase 1/2/3: eno (AWL63_13265).
2-Phospho-D-glycerate <=> 3-Phospho-D-glycerate (R01518, EC 5.4.2.11). Catalysed by 2,3-bisphosphoglycerate-dependent phosphoglycerate mutase: gpmA (AWL63_06450); 2,3-bisphosphoglycerate-dependent phosphoglycerate mutase: AWL63_07510.
Ammonia <=> L-Glutamine. L-Glutamine + H2O <=> L-Glutamate + Ammonia (R00256, EC 3.5.1.2, 6.3.5.5). Catalysed by glutaminase: AWL63_12305; carbamoyl-phosphate synthase large subunit: AWL63_17400; carbamoyl-phosphate synthase small subunit: AWL63_17410; phosphoribosylformylglycinamidine synthase subunit PurQ / glutaminase: AWL63_20920.
L-Proline <=> (S)-1-Pyrroline-5-carboxylate. L-Proline + NAD+ <=> (S)-1-Pyrroline-5-carboxylate + NADH + H+ (R01248, EC 1.5.1.2). Catalysed by pyrroline-5-carboxylate reductase: AWL63_09650.
L-Proline <=> (S)-1-Pyrroline-5-carboxylate. L-Proline + NADP+ <=> (S)-1-Pyrroline-5-carboxylate + NADPH + H+ (R01251, EC 1.5.1.2). Catalysed by pyrroline-5-carboxylate reductase: AWL63_09650.
L-Proline <=> (S)-1-Pyrroline-5-carboxylate. L-Proline + Quinone <=> (S)-1-Pyrroline-5-carboxylate + Hydroquinone (R01253, EC 1.5.5.2). Catalysed by RHH-type transcriptional regulator, proline utilization regulon repressor / proline dehydrogenase / delta 1-pyrroline-5-carboxylate dehydrogenase: putA (AWL63_00740).
ATP + Glycerol <=> ADP + sn-Glycerol 3-phosphate (R00847, EC 2.7.1.30). Catalysed by glycerol kinase: AWL63_00230, AWL63_22470.
Links Triacylglycerol and 1,2-Diacyl-sn-glycerol. Triacylglycerol + H2O <=> 1,2-Diacyl-sn-glycerol + Fatty acid (R02250, EC 3.1.1.3). Catalysed by triacylglycerol lipase: AWL63_02100.
CDP-diacylglycerol <=> Phosphatidylserine. CDP-diacylglycerol + L-Serine <=> CMP + Phosphatidylserine (R01800, EC 2.7.8.8). Catalysed by CDP-diacylglycerol---serine O-phosphatidyltransferase: AWL63_15265.
Phosphatidylserine <=> Phosphatidylethanolamine. Phosphatidylserine <=> Phosphatidylethanolamine + CO2 (R02055, EC 4.1.1.65). Catalysed by phosphatidylserine decarboxylase: AWL63_04525, AWL63_15270.
Phosphatidate <=> CDP-diacylglycerol. CTP + Phosphatidate <=> Diphosphate + CDP-diacylglycerol (R01799, EC 2.7.7.41). Catalysed by phosphatidate cytidylyltransferase: AWL63_15230.
Phosphatidate <=> 1-Acyl-sn-glycerol 3-phosphate. Phosphatidate + CoA <=> 1-Acyl-sn-glycerol 3-phosphate + Acyl-CoA (R02241, EC 2.3.1.51). Catalysed by 1-acyl-sn-glycerol-3-phosphate acyltransferase: AWL63_05735.
Phosphatidylcholine <=> 1,2-Diacyl-sn-glycerol. Phosphatidylcholine + H2O <=> 1,2-Diacyl-sn-glycerol + Choline phosphate (R01312, EC 3.1.4.3). Catalysed by phospholipase C: AWL63_08370, AWL63_10390.
1,2-Diacyl-sn-glycerol <=> Phosphatidate. ATP + 1,2-Diacyl-sn-glycerol <=> ADP + Phosphatidate (R02240, EC 2.7.1.107). Catalysed by diacylglycerol kinase (ATP): AWL63_15790.
Phosphatidylethanolamine <=> 1,2-Diacyl-sn-glycerol. Phosphatidylethanolamine + H2O <=> 1,2-Diacyl-sn-glycerol + Ethanolamine phosphate (R02052, EC 3.1.4.3). Catalysed by phospholipase C: AWL63_08370, AWL63_10390.
